One subsystem of iRS1597 (opencobra/m_model_collection), a genome-scale metabolic model of Arabidopsis thaliana: 12 reactions and 79 genes.
The model file names no subsystems; reactions are grouped by the subsystem or pathway that their identifiers have in BiGG, VMH, KEGG or MetaCyc, so a group may be only a fragment of its pathway.

1. Palmitoyl-CoA:L-serine C-palmitoyltransferase (decarboxylating)
   L-Serine + Palmitoyl-CoA + H+ => 3-Dehydrosphinganine + CoA + CO2  (cytoplasm)
   Genes: (SPT1 and AT3G48790) or LCB2

2. Sphinganine:NADP+ 3-oxidoreductase
   NADPH + 3-Dehydrosphinganine + H+ => Sphinganine + NADP+  (cytoplasm)

3. N-acylsphingosine amidohydrolase
   Fatty acid + Sphinganine => Dihydroceramide + H2O  (cytoplasm)

4. R06519_c
   Dihydroceramide + Hydrogen-donor + Oxygen => Hydrogen-acceptor + 2 H2O + N-Acylsphingosine  (cytoplasm)
   Genes: (CYP78A8 or CYP86A4 or CYP77B1 or CYP71A18 or CYP71B28 or CYP71B29 or CYP78A5 or CYP71A12 or CYP90D1 or CYP71B16 or CYP71B17 or CYP71B19 or CYP71B21 or CYP71B22 or CYP71B23 or CYP71B3 or CYP71B24 or CYP71B25 or CYP71B4 or CYP71B26 or CYP71B34 or CYP71B35 or CYP71B36 or PAD3 or BR6OX2 or CYP71B38 or CYP76G1 or CYP71B5 or CYP71B30P or CYP71B31 or CYP94D2 or CYP71A19 or CYP71A20 or CYP705A2 or CYP705A3 or CYP82C4 or CYP81H1 or CYP81D5 or CYP81D4 or CYP81D3 or CYP81D2 or CYP81D8 or CYP81F3 or CYP81F4 or CYP91A2 or CYP77A9 or CYP77A4 or CPD or CYP78A7 or CYP86B1 or CYP71A15 or CYP71A14 or CYP71B11 or CYP71B12 or CYP71B13 or CYP71B14 or CYP81D1 or BR6OX1 or CYP71A16 or CYP96A4 or CYP81F2 or CYP71B10 or CYP86A1) or LYC or BT2 or DES-1-LIKE or FAH1 or ROT3 or CYP84A4 or BR6OX1 or LUT2

5. 3-sn-phosphatidate phosphohydrolase
   Sphinganine 1-phosphate + H2O <=> Orthophosphate + Sphinganine  (cytoplasm)
   Genes: AT1G28090

6. ATP:ceramide 1-phosphotransferase
   Ceramide 1-phosphate + ADP + 2 H+ => ATP + N-Acylsphingosine  (cytoplasm)

7. Sphinganine-1-phosphate pamlmitaldehyde-lyase
   Sphinganine 1-phosphate => Ethanolamine phosphate + Hexadecanal  (cytoplasm)
   Genes: DPL1

8. Digalactosylceramide galactohydrolase
   H2O + Digalactosylceramide => D-Galactose + Galactosylceramide  (cytoplasm)
   Genes: AT3G56310

9. sphingosine-1-phosphate palmitaldehyde-lyase
   Sphingosine 1-phosphate => Hexadecenal + Ethanolamine phosphate  (cytoplasm)
   Genes: DPL1

10. 3-sn-phosphatidate phosphohydrolase
   Sphingosine 1-phosphate + H2O <=> Sphingosine + Orthophosphate  (cytoplasm)
   Genes: AT1G28090

11. R03354_c
   Glucosylceramide + UDP-D-galactose <=> UDP + H+ + beta-D-Galactosyl-1,4-beta-D-glucosylceramide  (cytoplasm)
   Genes: CALS1

12. beta-D-Galactosyl-1,4-beta-D-glucosylceramide galactohydrolase
   H2O + beta-D-Galactosyl-1,4-beta-D-glucosylceramide => Glucosylceramide + D-Galactose  (cytoplasm)
   Genes: BGAL2 or AT3G54440

Genes: SPT1, AT3G48790, LCB2, DPL1, CALS1, BGAL2, AT3G54440, AT3G56310, AT1G28090, CYP78A8, CYP86A4, CYP77B1, CYP71A18, CYP71B28, CYP71B29, CYP78A5, CYP71A12, CYP90D1, CYP71B16, CYP71B17, CYP71B19, CYP71B21, CYP71B22, CYP71B23, CYP71B3, CYP71B24, CYP71B25, CYP71B4, CYP71B26, CYP71B34, CYP71B35, CYP71B36, PAD3, BR6OX2, CYP71B38, CYP76G1, CYP71B5, CYP71B30P, CYP71B31, CYP94D2, CYP71A19, CYP71A20, CYP705A2, CYP705A3, CYP82C4, CYP81H1, CYP81D5, CYP81D4, CYP81D3, CYP81D2, CYP81D8, CYP81F3, CYP81F4, CYP91A2, CYP77A9, CYP77A4, CPD, CYP78A7, CYP86B1, CYP71A15, CYP71A14, CYP71B11, CYP71B12, CYP71B13, CYP71B14, CYP81D1, BR6OX1, CYP71A16, CYP96A4, CYP81F2, CYP71B10, CYP86A1, LYC, BT2, DES-1-LIKE, FAH1, ROT3, CYP84A4, LUT2

Subsystem: Sphingolipid metabolism